Cardiolipin Biosynthesis CL(10:0/17:0/i-18:0/21:0) (SMP0178537)

Organism: Homo sapiens
Category: Metabolic

Summary:
Cardiolipin (CL) is an important component of the inner mitochondrial membrane where it constitutes about 20% of the total lipid composition. It is essential for the optimal function of numerous enzymes that are involved in mitochondrial energy metabolism (Wikipedia). Cardiolipin biosynthesis occurs mainly in the mitochondria, but there also exists an alternative synthesis route for CDP-diacylglycerol that takes place in the endoplasmic reticulum. This second route may supplement this pathway. All membrane-localized enzymes are coloured dark green in the image. First, dihydroxyacetone phosphate (or glycerone phosphate) from glycolysis is used by the cytosolic enzyme glycerol-3-phosphate dehydrogenase [NAD(+)] to synthesize sn-glycerol 3-phosphate. Second, the mitochondrial outer membrane enzyme glycerol-3-phosphate acyltransferase esterifies an acyl-group to the sn-1 position of sn-glycerol 3-phosphate to form 1-acyl-sn-glycerol 3-phosphate (lysophosphatidic acid or LPA). Third, the enzyme 1-acyl-sn-glycerol-3-phosphate acyltransferase converts LPA into phosphatidic acid (PA or 1,2-diacyl-sn-glycerol 3-phosphate) by esterifying an acyl-group to the sn-2 position of the glycerol backbone. PA is then transferred to the inner mitochondrial membrane to continue cardiolipin synthesis. Fourth, magnesium-dependent phosphatidate cytidylyltransferase catalyzes the conversion of PA into CDP-diacylglycerol. Fifth, CDP-diacylglycerol--glycerol-3-phosphate 3-phosphatidyltransferase synthesizes phosphatidylglycerophosphate (PGP). Sixth, phosphatidylglycerophosphatase and protein-tyrosine phosphatase dephosphorylates PGP to form phosphatidylglycerol (PG). Last, cardiolipin synthase catalyzes the synthesis of cardiolipin by transferring a phosphatidyl group from a second CDP-diacylglycerol to PG. It requires a divalent metal cation cofactor.

References:
PMID 16678169, PMID 21173190, PMID 22409430, PMID 18238778, PMID 16460752, PMID 24549054, PMID 7772607, PMID 14702039, PMID 17974005